One subsystem of AGORA2 Catenibacterium mitsuokai DSM 15897, a genome-scale metabolic model of Catenibacterium mitsuokai DSM 15897, version 2.01: 12 reactions and 12 genes.

reaction | equation | compartment | EC | gene rule | PMID
Meso-diaminopimelate D-dehydrogenase | meso-2,6-Diaminoheptanedioate + H2O + NADP+ <-> H+ + L-2-Amino-6-oxopimelate + NADPH + Ammonium | cytosol | 1.4.1.16 | 451640.5.348.peg | -
dihydrofolate synthase | ATP + Dihydropteroate + L-glutamate -> ADP + 7,8-Dihydrofolate + H+ + phosphate | cytosol | 6.3.2.12 | 451640.5.1319_11_19.peg or 451640.5.779_11_19.peg | -
dihydrofolate reductase | 7,8-Dihydrofolate + NADP+ <-> Folate + NADPH | cytosol | 1.5.1.3 | 451640.5.peg.565 | -
Dihydrofolate Reductase | 7,8-Dihydrofolate + H+ + NADPH <-> NADP+ + 5,6,7,8-Tetrahydrofolate | cytosol | 1.5.1.3 | 451640.5.565_12.peg | -
TetrahydrofolateL-glutamate gamma-ligase (ADP-forming) | ATP + L-glutamate + 5,6,7,8-Tetrahydrofolate -> ADP + H+ + phosphate + Tetrahydrofolyl-[Glu](2) | cytosol | 6.3.2.17 | 451640.5.1319_11_19.peg or 451640.5.779_11_19.peg | -
Formate-Tetrahydrofolate Ligase | ATP + Formate + 5,6,7,8-Tetrahydrofolate -> 10-Formyltetrahydrofolate + ADP + phosphate | cytosol | 6.3.2.17 | 451640.5.peg.2085 | -
Folylpolyglutamate Synthetase (10Fthf) | 10-Formyltetrahydrofolate + ATP + 4 L-glutamate -> 10-formyltetrahydrofolate-[Glu](5) + ADP + 3 H2O + H+ + phosphate | cytosol | 6.3.2.17 | 451640.5.peg.1319 or 451640.5.peg.779 | -
Methenyltetrahydrofolate Cyclohydrolase | H2O + 5,10-Methenyltetrahydrofolate <-> 10-Formyltetrahydrofolate + H+ | cytosol | 3.5.4.9 | 451640.5.peg.2085 or 451640.5.peg.68 | -
Formiminotetrahydrofolate Cyclodeaminase (Ec 4.3.1.4) | 5-Formiminotetrahydrofolate + 2 H+ <-> 5,10-Methenyltetrahydrofolate + Ammonium | cytosol | 3.2.1.18 | 451640.5.peg.67 | -
Methylenetetrahydrofolate Dehydrogenase (NADP) | 5,10-Methylenetetrahydrofolate + NADP+ <-> 5,10-Methenyltetrahydrofolate + NADPH | cytosol | 1.5.1.5 | 451640.5.peg.68 | -
5-Formethyltetrahydrofolate Cyclo-Ligase | 5-formyltetrahydrofolate(2-) + ATP -> ADP + 5,10-Methenyltetrahydrofolate + phosphate | cytosol | 6.3.3.2 | 451640.5.peg.1610 | -
methylenetetrahydrofolate reductase NADPH2 | 5-Methyltetrahydrofolate + NADP+ <-> 2 H+ + 5,10-Methylenetetrahydrofolate + NADPH | cytosol | 1.5.1.20 | 451640.5.peg.1629 | -

Genes: 451640.5.348.peg, 451640.5.peg.565, 451640.5.565_12.peg, 451640.5.1319_11_19.peg, 451640.5.779_11_19.peg, 451640.5.peg.67, 451640.5.peg.1319, 451640.5.peg.779, 451640.5.peg.1610, 451640.5.peg.2085, 451640.5.peg.1629, 451640.5.peg.68

Subsystem: Folate metabolism